TAURINE AND HYPOTAURINE METABOLISM in an organism or community that the file does not name
Subsystem of reduced_model_S2 (LewisLabUCSD/iCHO3K), a genome-scale metabolic model of an organism or community that the file does not name. It holds 6 reactions and 6 genes.

reaction | equation | compartment | EC | gene rule | PMID
3-Sulfino-L-alanine carboxy-lyase | H+ + 3-sulfino-l-alanine -> co2 + hypotaurine; 2-aminoethanesulfinic acid | cytosol | 4.1.1.29 | Csad | -
BiGGRxn36 | H+ + 3-sulfino-l-alanine <-> co2 + hypotaurine; 2-aminoethanesulfinic acid | cytosol | - | Gadl1 or Gad1 or Gad2 | -
cysteinesulfinic acid oxidase | o2 + 2 3-sulfino-l-alanine -> 2 l-cysteate | cytosol | - | - | -
3-Sulfoalanine carboxy-lyase | H+ + l-cysteate -> co2 + taurine c2h7no3s | cytosol | 4.1.1.15, 4.1.1.29 | Csad or Gad1 | -
taurine transport (sodium symport) (cytosol to peroxisome) | 2 sodium [cytosol] + chloride [cytosol] + taurine c2h7no3s [cytosol] <-> 2 sodium [peroxisome] + chloride [peroxisome] + taurine c2h7no3s [peroxisome] | several | - | Slc6a6 | -
Cysteamine dioxygenase | o2 + cysteamine -> H+ + hypotaurine; 2-aminoethanesulfinic acid | cytosol | 1.13.11.19 | LOC113833430 | -

Genes: Csad, Gadl1, Gad1, Gad2, LOC113833430, Slc6a6